Transport Inner Membrane in Shigella flexneri 2a str. 2457T
Subsystem of Shigella flexneri 2a str. 2457T (cnapy-org/metabolic-pathway-maps), a genome-scale metabolic model of Shigella flexneri 2a str. 2457T. It holds 7 reactions and 3 genes.

1. (S)-Propane-1,2-diol facilitated transport (periplasm)
   (S)-Propane-1,2-diol [periplasm] <-> (S)-Propane-1,2-diol [cytosol]

2. (S)-Propane-1,2-diol facilitated transport (periplasm)
   (S)-Propane-1,2-diol [periplasm] <-> (S)-Propane-1,2-diol [cytosol]
   Genes: glpF [S3742]

3. Tartrate facilitated transport periplasm
   L-tartrate [periplasm] <-> L-tartrate [cytosol]

4. 4 hydroxyphenylacetate transport in via proton symport periplasm
   4-Hydroxyphenylacetate [periplasm] + H+ [periplasm] -> 4-Hydroxyphenylacetate [cytosol] + H+ [cytosol]
   Genes: hpaX [S4648]

5. Aminoimidazole riboside facilitated transport periplasm
   Aminoimidazole-riboside [periplasm] <-> Aminoimidazole-riboside [cytosol]

6. L cystine uptake via ABC system periplasm, EC 3.6.3.21
   ATP [cytosol] + L-Cystine [periplasm] + H2O [cytosol] -> ADP [cytosol] + L-Cystine [cytosol] + H+ [cytosol] + Phosphate [cytosol]

7. Oxaloacetate transport via proton symport 2 H  periplasm
   2 H+ [periplasm] + Oxaloacetate [periplasm] -> 2 H+ [cytosol] + Oxaloacetate [cytosol]
   Genes: dctA [S4207]

Genes: hpaX, glpF, dctA